D-Glutamine and D-glutamate metabolism in Streptococcus anginosus
Subsystem of 1328.20 (emmamglass/ProbioticsAndWomensHealth), a genome-scale metabolic model of Streptococcus anginosus. It holds 3 reactions and 4 genes.
The model file names no subsystems; reactions are grouped by the subsystem or pathway that their identifiers have in BiGG, VMH, KEGG or MetaCyc, so a group may be only a fragment of its pathway.
Identifiers like metz:METMT2_0819 are KEGG genes, often of other species, which seem to stand in for this genome's matching genes.

- L-Alanine + UDP-MurNAc + ATP → UDP-N-acetylmuramoyl-L-alanine + ADP + Phosphate + H+ in the cytosol. UDP-N-acetylmuramate:L-alanine ligase (ADP-forming) (EC 6.3.2.8), encoded by metz:METMT2_0819 or sang:SAIN_1358.
- UDP-N-acetylmuramoyl-L-alanine + ATP + D-Glutamate → UDP-N-acetylmuramoyl-L-alanyl-D-glutamate + ADP + Phosphate + H+ in the cytosol. UDP-N-acetylmuramoyl-L-alanine:D-glutamate ligase(ADP-forming) (EC 6.3.2.9), encoded by sang:SAIN_0439.
- L-Glutamate ⇌ D-Glutamate in the cytosol. Glutamate Racemase (EC 5.1.1.3), encoded by sang:SAIN_1345.